2702.177 (emmamglass/bacterialvaginosis_interactions): Citrate cycle (TCA cycle)
Organism: Gardnerella vaginalis
3 reactions and 4 genes.
The model file names no subsystems; reactions are grouped by the subsystem or pathway that their identifiers have in BiGG, VMH, KEGG or MetaCyc, so a group may be only a fragment of its pathway.
Gene identifiers with a prefix, such as ccv:CCV52592_0433, appear to be sequence matches in KEGG and can belong to other species.

- L-Malate <-> Fumarate + H2O in the cytosol. Fumarate Hydratase (EC 4.2.1.2), encoded by ccv:CCV52592_0433.
- Succinate + Q <-> QH2 + Fumarate in the cytosol. Complex_II (EC 1.3.5.1), encoded by gva:HMPREF0424_0867 or gva:HMPREF0424_0636.
- NAD + L-Malate <-> NADH + Oxaloacetate + H+ in the cytosol. Malate Dehydrogenase (Nad) (EC 1.1.1.299, 1.1.1.37), encoded by gva:HMPREF0424_0584.

Genes: ccv:CCV52592_0433, gva:HMPREF0424_0867, gva:HMPREF0424_0636, gva:HMPREF0424_0584